Path2Models BMID000000140488: Glutathione metabolism
Organism: Rickettsia typhi str. TH1527
4 reactions and 3 genes.
The model assigns no subsystems; reactions are grouped by the KEGG pathway of their KEGG reaction, so a group may be only a fragment of its pathway. Arrows are two-way because the pipeline did not curate directions.

- CO(2) + 2-oxoglutarate + NADPH <=> NADP(+) + isocitrate(3-) in the intracellular. Isocitrate:NADP+ oxidoreductase (decarboxylating) (EC 1.1.1.42), encoded by RTTH1527_01245.
- hexyl group + R-S-Glutathione <=> glutathione + RX in the intracellular. RX:glutathione R-transferase (EC 2.5.1.18), encoded by RTTH1527_02325.
- H2O + L-cysteinylglycine <=> glycine + L-cysteine zwitterion in the intracellular. L-cysteinylglycine dipeptidase (EC 3.4.11.1, 3.4.11.2, 3.4.11.23, 3.4.13.-, 3.4.13.18, 3.4.13.3), encoded by RTTH1527_00640.
- H2O + R-S-Cysteinylglycine <=> S-alkyl-L-cysteine + glycine in the intracellular. R04951 (EC 3.4.11.1, 3.4.11.2, 3.4.11.23, 3.4.13.-), encoded by RTTH1527_00640.

Genes: RTTH1527_01245, RTTH1527_02325, RTTH1527_00640